Fatty acid ester pathway in Saccharomyces cerevisiae S288C
Subsystem of The Consensus Genome-Scale Metabolic Model of Yeast (hongzhonglu/digital_cell_course), a genome-scale metabolic model of Saccharomyces cerevisiae S288C. It holds 21 reactions and 23 genes.

1. alcohol acetyltransferase (hexanol), EC 2.3.1.84
   acetyl-CoA + hexanol ⇌ coenzyme A + hexyl acetate  (mitochondrion)
   Genes: ATF2 [YGR177C] or ATF1 [YOR377W] or EAT1 [YGR015C]
   Note: added for FA ester pathways (PR #190)

2. mitochondrial ethanol O-acetyltransferase, EC 2.3.1.268
   acetyl-CoA + ethanol → coenzyme A + ethyl acetate  (mitochondrion)
   Genes: EAT1 [YGR015C]
   Note: added for FA ester pathways (PR #190)

3. pyruvate decarboxylase (aldedyde-forming), EC 4.1.1.1
   2-oxobutanoate + H+ → carbon dioxide + propanal  (cytoplasm)
   Genes: PDC6 [YGR087C] or PDC1 [YLR044C] or PDC5 [YLR134W]
   Note: added for FA ester pathways (PR #190)

4. aldehyde dehydrogenase (1-propanol, NAD), EC 1.1.1.-, 1.1.1.1, 1.1.1.284
   H+ + NADH + propanal → NAD + propanol  (cytoplasm)
   Genes: ADH5 [YBR145W] or SFA1 [YDL168W] or ADH1 [YOL086C]
   Note: added for FA ester pathways (PR #190)

5. alcohol acetyltransferase (propanol), EC 2.3.1.84
   acetyl-CoA + propanol → coenzyme A + propyl acetate  (cytoplasm)
   Genes: ATF2 [YGR177C] or ATF1 [YOR377W] or EAT1 [YGR015C]
   Note: added for FA ester pathways (PR #190)

6. aldehyde dehydrogenase (1-propanol, NADP), EC 1.1.1.-, 1.1.1.2
   H+ + NADPH + propanal → NADP(+) + propanol  (cytoplasm)
   Genes: ADH7 [YCR105W] or YPR1 [YDR368W] or ADH6 [YMR318C]
   Note: added for FA ester pathways (PR #190)

7. aldehyde dehydrogenase, EC 1.2.1.5
   H2O + NAD + propanal ⇌ H+ + NADH + propionate  (cytoplasm)
   Genes: ALD2 [YMR170C] or ALD3 [YMR169C] or ALD4 [YOR374W]
   Note: added for FA ester pathways (PR #190)

8. aldehyde dehydrogenase (1-propanol, NAD), EC 1.1.1.1
   H+ + NADH + propanal → NAD + propanol  (mitochondrion)
   Genes: ADH4 [YGL256W] or ADH3 [YMR083W]
   Note: added for FA ester pathways (PR #190)

9. 2-oxo acid decarboxylase, EC 4.1.1.1
   4-methylthio-2-oxobutanoate + H+ ⇌ carbon dioxide + methional  (cytoplasm)
   Genes: ARO9 [YHR137W]
   Note: added for FA ester pathways (PR #190)

10. aldehyde dehydrogenase (methionol, NAD), EC 1.1.1.-, 1.1.1.1, 1.1.1.284
   H+ + NADH + methional → NAD + methionol  (cytoplasm)
   Genes: ADH5 [YBR145W] or SFA1 [YDL168W] or ADH1 [YOL086C]
   Note: added for FA ester pathways (PR #190)

11. alcohol acetyltransferase (methionol), EC 2.3.1.84
   acetyl-CoA + methionol → coenzyme A + methionyl acetate  (cytoplasm)
   Genes: ATF2 [YGR177C] or ATF1 [YOR377W] or EAT1 [YGR015C]
   Note: added for FA ester pathways (PR #190)

12. aldehyde dehydrogenase (methionol, NADP), EC 1.1.1.-, 1.1.1.2
   H+ + NADPH + methional → NADP(+) + methionol  (cytoplasm)
   Genes: ADH7 [YCR105W] or YPR1 [YDR368W] or ADH6 [YMR318C]
   Note: added for FA ester pathways (PR #190)

13. aldehyde dehydrogenase (methionol, NAD), EC 1.1.1.1
   H+ + NADH + methional → NAD + methionol  (mitochondrion)
   Genes: ADH4 [YGL256W] or ADH3 [YMR083W]
   Note: added for FA ester pathways (PR #190)

14. pyruvate decarboxylase (hydroxy-phenyl), EC 4.1.1.1
   3-(4-hydroxyphenyl)pyruvate + H+ → carbon dioxide + (4-hydroxyphenyl)acetaldehyde  (cytoplasm)
   Genes: PDC6 [YGR087C] or PDC1 [YLR044C] or PDC5 [YLR134W]
   Note: added for FA ester pathways (PR #190)

15. aldehyde dehydrogenase (tyrosol, NAD), EC 1.1.1.-, 1.1.1.1, 1.1.1.284
   H+ + NADH + (4-hydroxyphenyl)acetaldehyde → NAD + tyrosol  (cytoplasm)
   Genes: ADH5 [YBR145W] or SFA1 [YDL168W] or ADH1 [YOL086C]
   Note: added for FA ester pathways (PR #190)

16. alcohol acetyltransferase (tyrosol), EC 2.3.1.84
   acetyl-CoA + tyrosol → coenzyme A + tyrosyl acetate  (cytoplasm)
   Genes: ATF2 [YGR177C] or ATF1 [YOR377W] or EAT1 [YGR015C]
   Note: added for FA ester pathways (PR #190)

17. aldehyde dehydrogenase (tyrosol, NADP), EC 1.1.1.-, 1.1.1.2
   H+ + NADPH + (4-hydroxyphenyl)acetaldehyde → NADP(+) + tyrosol  (cytoplasm)
   Genes: ADH7 [YCR105W] or YPR1 [YDR368W] or ADH6 [YMR318C]
   Note: added for FA ester pathways (PR #190)

18. aldehyde dehydrogenase (tyrosol, NAD), EC 1.1.1.1
   H+ + NADH + (4-hydroxyphenyl)acetaldehyde → NAD + tyrosol  (mitochondrion)
   Genes: ADH4 [YGL256W] or ADH3 [YMR083W]
   Note: added for FA ester pathways (PR #190)

19. short-chain-fatty-acid-CoA ligase (propionate), EC 6.2.1.3
   ATP + coenzyme A + propionate ⇌ AMP + diphosphate + propionyl-CoA  (peroxisome)
   Genes: FAA1 [YOR317W] or FAA2 [YER015W] or FAA3 [YIL009W] or FAA4 [YMR246W]
   Note: added for FA ester pathways (PR #190)

20. isobutyraldehyde dehydrogenase, c, EC 1.2.1.3
   H2O + isobutyraldehyde + NAD ⇌ 2 H+ + NADH + isobutyrate  (cytoplasm)
   Genes: ALD4 [YOR374W] or ALD6 [YPL061W]
   Note: Volatile esters and polyphosphate curation (PR #337)

21. 2-methylbutanal dehydrogenase, c, EC 1.2.1.3
   2-methylbutanal + H2O + NAD ⇌ 2 H+ + NADH + 2-methylbutyrate  (cytoplasm)
   Genes: ALD4 [YOR374W] or ALD6 [YPL061W]
   Note: Volatile esters and polyphosphate curation (PR #337)

Genes: ATF2, ATF1, EAT1, PDC6, PDC1, PDC5, ADH5, SFA1, ADH1, ADH4, ADH3, ADH7, YPR1, ADH6, ARO9, ALD2, ALD3, ALD4, FAA1, FAA2, FAA3, FAA4, ALD6